Cardiolipin Biosynthesis CL(14:1(9Z)/14:1(9Z)/18:1(11Z)/20:4(8Z,11Z,14Z,17Z)) (SMP0097059, PW098082)

Organism: Drosophila melanogaster
Category: Metabolite Pathway / Metabolic

Summary:
Cardiolipin (CL) is an important component of the inner mitochondrial membrane where it constitutes about 20% of the total lipid composition. It is essential for the optimal function of numerous enzymes that are involved in mitochondrial energy metabolism (Wikipedia). Cardiolipin biosynthesis occurs mainly in the mitochondria, but there also exists an alternative synthesis route for CDP-diacylglycerol that takes place in the endoplasmic reticulum. This second route may supplement this pathway. All membrane-localized enzymes are coloured dark green in the image. First, dihydroxyacetone phosphate (or glycerone phosphate) from glycolysis is used by the cytosolic enzyme glycerol-3-phosphate dehydrogenase [NAD(+)] to synthesize sn-glycerol 3-phosphate. Second, the mitochondrial outer membrane enzyme glycerol-3-phosphate acyltransferase esterifies an acyl-group to the sn-1 position of sn-glycerol 3-phosphate to form 1-acyl-sn-glycerol 3-phosphate (lysophosphatidic acid or LPA). Third, the enzyme 1-acyl-sn-glycerol-3-phosphate acyltransferase converts LPA into phosphatidic acid (PA or 1,2-diacyl-sn-glycerol 3-phosphate) by esterifying an acyl-group to the sn-2 position of the glycerol backbone. PA is then transferred to the inner mitochondrial membrane to continue cardiolipin synthesis. Fourth, magnesium-dependent phosphatidate cytidylyltransferase catalyzes the conversion of PA into CDP-diacylglycerol. Fifth, CDP-diacylglycerol--glycerol-3-phosphate 3-phosphatidyltransferase synthesizes phosphatidylglycerophosphate (PGP). Sixth, phosphatidylglycerophosphatase and protein-tyrosine phosphatase dephosphorylates PGP to form phosphatidylglycerol (PG). Last, cardiolipin synthase catalyzes the synthesis of cardiolipin by transferring a phosphatidyl group from a second CDP-diacylglycerol to PG. It requires a divalent metal cation cofactor.

Proteins:
Phosphatidate cytidylyltransferase (CdsA-RA, B6IDT4); BcDNA.GH07066 (mino, Q9Y137); 1-acyl-sn-glycerol-3-phosphate acyltransferase (Agpat1, Q9VYJ4); Glycerol-3-phosphate dehydrogenase [NAD(+)], cytoplasmic (Gpdh, Q9VML0); CDP-diacylglycerol--glycerol-3-phosphate 3-phosphatidyltransferase (PL D, Q9VE36); Phosphatidylglycerophosphatase and protein-tyrosine phosphatase 1 (PTPMT1, Q9VCI6); Probable cardiolipin synthase (CMP-forming) (CLS, Q9VBN4)

Metabolites:
CDP-DG(14:1(9Z)/14:1(9Z)); CDP-DG(18:1(11Z)/20:4(8Z,11Z,14Z,17Z)); CL(14:1(9Z)/14:1(9Z)/18:1(11Z)/20:4(8Z,11Z,14Z,17Z)); Coenzyme A; Cytidine monophosphate; Cytidine triphosphate; Dihydroxyacetone phosphate; Glycerol 3-phosphate; Hydrogen Ion; LPA(14:1(9Z)/0:0); Myristoleoyl-CoA; NAD; NADH; PA(14:1(9Z)/14:1(9Z)); PG(14:1(9Z)/14:1(9Z)); PGP(14:1(9Z)/14:1(9Z)); Phosphate; Pyrophosphate; Water

Reactions:
1. NADH + Dihydroxyacetone phosphate + Hydrogen Ion => NAD + Glycerol 3-phosphate; catalysed by Glycerol-3-phosphate dehydrogenase [NAD(+)], cytoplasmic (Gpdh)
2. Myristoleoyl-CoA + Glycerol 3-phosphate => Coenzyme A + LPA(14:1(9Z)/0:0); catalysed by BcDNA.GH07066 (mino)
3. Myristoleoyl-CoA + LPA(14:1(9Z)/0:0) => Coenzyme A + PA(14:1(9Z)/14:1(9Z)); catalysed by 1-acyl-sn-glycerol-3-phosphate acyltransferase (Agpat1)
4. Transport: PA(14:1(9Z)/14:1(9Z)) [Mitochondrial Outer Membrane] => PA(14:1(9Z)/14:1(9Z)) [Mitochondrial Inner Membrane]
5. Cytidine triphosphate + PA(14:1(9Z)/14:1(9Z)) => CDP-DG(14:1(9Z)/14:1(9Z)) + Pyrophosphate; catalysed by Phosphatidate cytidylyltransferase (CdsA-RA); EC 2.7.7.41
6. CDP-DG(14:1(9Z)/14:1(9Z)) + Glycerol 3-phosphate => Cytidine monophosphate + PGP(14:1(9Z)/14:1(9Z)); catalysed by CDP-diacylglycerol--glycerol-3-phosphate 3-phosphatidyltransferase (PL D); EC 2.7.8.5
7. Water + PGP(14:1(9Z)/14:1(9Z)) => PG(14:1(9Z)/14:1(9Z)) + Phosphate; catalysed by Phosphatidylglycerophosphatase and protein-tyrosine phosphatase 1 (PTPMT1)
8. CDP-DG(18:1(11Z)/20:4(8Z,11Z,14Z,17Z)) + PG(14:1(9Z)/14:1(9Z)) => Cytidine monophosphate + CL(14:1(9Z)/14:1(9Z)/18:1(11Z)/20:4(8Z,11Z,14Z,17Z)); catalysed by Probable cardiolipin synthase (CMP-forming) (CLS)

Linked pathways:
Glycolysis via Dihydroxyacetone phosphate

References:
PMID 21676256, PMID 22409430, PMID 21985965, PMID 10731132, PMID 12537568, PMID 12537572